Vitamin B6 metabolism in Levilactobacillus zymae DSM 19395
Subsystem of Lactobacillus zymae DSM 19395 (Tjmoutinho/Lactobacillus), a genome-scale metabolic model of Levilactobacillus zymae DSM 19395. It holds 5 reactions and 3 genes.
The model file names no subsystems; reactions are grouped by the subsystem or pathway that their identifiers have in BiGG, VMH, KEGG or MetaCyc, so a group may be only a fragment of its pathway.

reaction | equation | compartment | EC | gene rule | PMID
D-erythrose 4-phosphate:NAD+ oxidoreductase | H2O + NAD + D-Erythrose4-phosphate => NADH + 2 H+ + 4-Phosphoerythronate | cytosol | 1.2.1.72 | 1423817_._3_._peg_._15 or 1423817_._3_._peg_._835 | -
ATP:pyridoxal 5'-phosphotransferase | ATP + Pyridoxal <=> ADP + Pyridoxal phosphate + H+ | cytosol | 2.7.1.35 | 1423817_._3_._peg_._2279 | -
ATP:pyridoxine 5'-phosphotransferase | ATP + Pyridoxol <=> ADP + H+ + Pyridoxine phosphate | cytosol | 2.7.1.-, 2.7.1.35 | 1423817_._3_._peg_._2279 | -
ATP:pyridoxal 5'-phosphotransferase | ATP + PM <=> ADP + H+ + Pyridoxamine phosphate | cytosol | 2.7.1.35 | 1423817_._3_._peg_._2279 | -
Pyridoxal 5-phosphate synthase | L-Glutamine + Glyceraldehyde3-phosphate + D-Ribulose5-phosphate => 3 H2O + Phosphate + Pyridoxal phosphate + L-Glutamate + H+ | cytosol | - | - | -

Genes: 1423817_._3_._peg_._15, 1423817_._3_._peg_._835, 1423817_._3_._peg_._2279